One subsystem of Lactobacillus salivarius strain KLA002 (Tjmoutinho/Lactobacillus), a genome-scale metabolic model of Ligilactobacillus salivarius: 13 reactions and 17 genes.
The model file names no subsystems; reactions are grouped by the subsystem or pathway that their identifiers have in BiGG, VMH, KEGG or MetaCyc, so a group may be only a fragment of its pathway.

1. ATP:D-ribose 5-phosphotransferase, EC 2.7.1.15
   ATP + D-Ribose <-> ADP + H+ + ribose-5-phosphate  (cytosol)
   Genes: 1624__SBML_DOTTSBML_DOT__peg_._674

2. ATP:D-ribose-5-phosphate diphosphotransferase, EC 2.7.6.1
   ATP + ribose-5-phosphate <-> AMP + H+ + PRPP  (cytosol)
   Genes: 1624__SBML_DOTTSBML_DOT__peg_._1382 or 1624__SBML_DOTTSBML_DOT__peg_._70

3. Sedoheptulose-7-phosphate:D-glyceraldehyde-3-phosphate glycolaldehyde transferase, EC 2.2.1.1
   Glyceraldehyde3-phosphate + Sedoheptulose7-phosphate <-> ribose-5-phosphate + D-Xylulose5-phosphate  (cytosol)
   Genes: 1624__SBML_DOTTSBML_DOT__peg_._1429

4. D-Ribose 1,5-phosphomutase, EC 5.4.2.2, 5.4.2.7
   Ribose 1-phosphate <-> ribose-5-phosphate  (cytosol)
   Genes: 1624__SBML_DOTTSBML_DOT__peg_._110

5. D-Ribulose-5-phosphate 3-epimerase, EC 5.1.3.1
   D-Ribulose5-phosphate <-> D-Xylulose5-phosphate  (cytosol)
   Genes: 1624__SBML_DOTTSBML_DOT__peg_._1820 or 1624__SBML_DOTTSBML_DOT__peg_._873

6. D-Xylulose 5-phosphate D-glyceraldehyde-3-phosphate-lyase (adding phosphate; acetyl-phosphate-forming), EC 4.1.2.22, 4.1.2.9
   Phosphate + D-Xylulose5-phosphate -> H2O + Glyceraldehyde3-phosphate + Acetylphosphate  (cytosol)
   Genes: 1624__SBML_DOTTSBML_DOT__peg_._1168 or 1624__SBML_DOTTSBML_DOT__peg_._1438

7. sedoheptulose-7-phosphate:D-glyceraldehyde-3-phosphate glyceronetransferase, EC 2.2.1.2
   Glyceraldehyde3-phosphate + Sedoheptulose7-phosphate <-> D-fructose-6-phosphate + D-Erythrose4-phosphate  (cytosol)
   Genes: 1624__SBML_DOTTSBML_DOT__peg_._1430 or 1624__SBML_DOTTSBML_DOT__peg_._1431 or 1624__SBML_DOTTSBML_DOT__peg_._810

8. ATP:2-dehydro-3-deoxy-D-gluconate 6-phosphotransferase, EC 2.7.1.178, 2.7.1.45
   ATP + 2-keto-3-deoxygluconate <-> ADP + H+ + 2-Keto-3-deoxy-6-phosphogluconate  (cytosol)
   Genes: 1624__SBML_DOTTSBML_DOT__peg_._826

9. ATP:(R)-glycerate 2-phosphotransferase, EC 2.7.1.-, 2.7.1.165, 2.7.1.31
   ATP + Glycerate <-> ADP + H+ + 2-Phospho-D-glycerate  (cytosol)
   Genes: 1624__SBML_DOTTSBML_DOT__peg_._1336

10. Deoxyribokinase, EC 2.7.1.15
   ADP + H+ + deoxyribose-5-phosphate <-> ATP + Thyminose  (cytosol)
   Genes: 1624__SBML_DOTTSBML_DOT__peg_._674

11. beta-D-Glucose-6-phosphate:NADP+ 1-oxoreductase, EC 1.1.1.49
   NADP + beta-D-Glucose 6-phosphate <-> NADPH + H+ + 6-phospho-D-glucono-1-5-lactone  (cytosol)
   Genes: 1624__SBML_DOTTSBML_DOT__peg_._1150

12. 6-Phospho-D-glucono-1,5-lactone lactonohydrolase, EC 3.1.1.31
   H2O + 6-phospho-D-glucono-1-5-lactone -> H+ + 6-Phospho-D-gluconate  (cytosol)
   Genes: 1624__SBML_DOTTSBML_DOT__peg_._343

13. 6-Phospho-D-gluconate:NADP+ 2-oxidoreductase (decarboxylating), EC 1.1.1.351, 1.1.1.44
   NADP + 6-Phospho-D-gluconate -> NADPH + CO2 + D-Ribulose5-phosphate  (cytosol)
   Genes: 1624__SBML_DOTTSBML_DOT__peg_._2130

Subsystem: Pentose phosphate pathway